EMBL GEMs Peptoniphilus duerdenii ATCC BAA 1640: Lipopolysaccharide Biosynthesis / Recycling
Organism: Peptoniphilus duerdenii ATCC BAA 1640
14 reactions and 2 genes.
The model file names no subsystems; reactions are grouped by the subsystem or pathway that their identifiers have in BiGG, VMH, KEGG or MetaCyc, so a group may be only a fragment of its pathway.

1. 3-deoxy -D-manno-octulosonic -acid 8-phosphate synthase, EC 2.5.1.55
   D-Arabinose 5-phosphate + H2O + Phosphoenolpyruvate => 3-Deoxy-D-manno-octulosonate 8-phosphate + Phosphate  (cytosol)

2. 3-deoxy-manno-octulosonate-8-phosphatase, EC 3.1.3.45
   H2O + 3-Deoxy-D-manno-octulosonate 8-phosphate => 3-Deoxy-D-manno-2-octulosonate + Phosphate  (cytosol)

3. UDP-N-acetylglucosamine acyltransferase, EC 2.3.1.129
   (R)-3-Hydroxytetradecanoyl-[acyl-carrier protein] + UDP-N-acetyl-D-glucosamine <=> Acyl carrier protein + UDP-3-O-(3-hydroxytetradecanoyl)-N-acetylglucosamine  (cytosol)

4. UDP-3-O-acetylglucosamine deacetylase, EC 3.5.1.108
   H2O + UDP-3-O-(3-hydroxytetradecanoyl)-N-acetylglucosamine => Acetate + UDP-3-O-(3-hydroxytetradecanoyl)-D-glucosamine  (cytosol)

5. UDP-3-O-(3-hydroxymyristoyl)glucosamine acyltransferase, EC 2.3.1.191
   (R)-3-Hydroxytetradecanoyl-[acyl-carrier protein] + UDP-3-O-(3-hydroxytetradecanoyl)-D-glucosamine => Acyl carrier protein + H+ + UDP-2,3-bis(3-hydroxytetradecanoyl)glucosamine  (cytosol)

6. Lipid A disaccaride synthase, EC 2.4.1.182
   2,3-Bis(3-hydroxytetradecanoyl)-beta-D-glucosaminyl 1-phosphate + UDP-2,3-bis(3-hydroxytetradecanoyl)glucosamine => H+ + Lipid A Disaccharide + UDP  (cytosol)

7. Tetraacyldisaccharide 4'kinase, EC 2.7.1.130
   ATP + Lipid A Disaccharide => ADP + H+ + 2,3,2'3'-Tetrakis(beta-hydroxymyristoyl)-D-glucosaminyl-1,6-beta-D-glucosamine 1,4'-bisphosphate  (cytosol)

8. 3-deoxy-D-manno-octulosonic acid transferase, EC 2.4.99.12
   CMP-3-deoxy-D-manno-octulosonate + 2,3,2'3'-Tetrakis(beta-hydroxymyristoyl)-D-glucosaminyl-1,6-beta-D-glucosamine 1,4'-bisphosphate => CMP + H+ + KDO-lipid IV(A)  (cytosol)

9. 3-deoxy-D-manno-octulosonic acid transferase, EC 2.4.99.13
   CMP-3-deoxy-D-manno-octulosonate + KDO-lipid IV(A) => CMP + H+ + KDO(2)-lipid IV(A)  (cytosol)

10. Endotoxin Synthesis (palmitoleoyl ACP)
   Cis-hexadec-9-enoyl-[acyl-carrier protein] (n-C16:1) + KDO(2)-lipid IV(A) => Acyl carrier protein + KDO(2)-lipid IV(A) with palmitoleoyl  (cytosol)

11. Endotoxin Synthesis (myristoyl transferase)
   KDO(2)-lipid IV(A) with palmitoleoyl + Myristoyl-ACP (n-C14:0ACP) => Acyl carrier protein + Cold adapted KDO(2)-lipid (A)  (cytosol)

12. Lipid (cold) A transport via ABC system (periplasm)
   ATP [cytosol] + H2O [cytosol] + Cold adapted KDO(2)-lipid (A) [cytosol] => ADP [cytosol] + H+ [cytosol] + Phosphate [cytosol] + Cold adapted KDO(2)-lipid (A) [periplasm]
   Genes: WP_008901568.1 or WP_008901746.1

13. Cold lipid A transport via vector (periplasm to extracellular)
   Cold adapted KDO(2)-lipid (A) [periplasm] => Cold adapted KDO(2)-lipid (A) [extracellular space]

14. UDP-sugar hydrolase, EC 3.6.1.54
   H2O + UDP-2,3-bis(3-hydroxytetradecanoyl)glucosamine => 2 H+ + 2,3-Bis(3-hydroxytetradecanoyl)-beta-D-glucosaminyl 1-phosphate + UMP  (cytosol)